One subsystem of akk_GCF_023516715.1 (Zhangjyfree/fast-mic-manuscript), a genome-scale metabolic model of an organism or community that the file does not name: 5 reactions and 2 genes.

1. Malonyl-CoA:[acyl-carrier-protein] S-malonyltransferase, EC 2.3.1.85, 2.3.1.86
   Malonyl-CoA + ACP => CoA + Malonyl-acyl-carrierprotein-  (cytosol)
   Genes: NZ_JAMGSI010000002_1_710

2. myristate-[acyl-carrier-protein] ligase, EC 6.2.1.20
   ATP + ACP + Myristic acid => PPi + H+ + AMP + Myristoyl-ACP  (cytosol)
   Genes: NZ_JAMGSI010000001_1_559

3. laurate-[acyl-carrier-protein] ligase, EC 6.2.1.20
   ATP + ACP + ddca => PPi + H+ + AMP + Dodecanoyl-ACP  (cytosol)
   Genes: NZ_JAMGSI010000001_1_559

4. acyl-[acyl-carrier-protein] synthetase  (n-C10:0), EC 6.2.1.20
   ATP + ACP + Decanoate => PPi + H+ + AMP + Decanoyl-ACP  (cytosol)
   Genes: NZ_JAMGSI010000001_1_559

5. acyl-[acyl-carrier-protein] synthetase  (n-C8:0), EC 6.2.1.20
   ATP + ACP + octanoate => PPi + H+ + AMP + Octanoyl-ACP  (cytosol)
   Genes: NZ_JAMGSI010000001_1_559

Genes: NZ_JAMGSI010000002_1_710, NZ_JAMGSI010000001_1_559

Subsystem: mycobactin biosynthesis